A KEGG organism pathway
Organism: Anoxybacteroides amylolyticum (Prokaryotes > Bacteria > Bacilli > Anoxybacteroides)
Derived from the reference map by orthology, which does not show that the pathway is active here.

[Reaction sequence 1]
Step 1: Sulfate => Adenylyl sulfate. ATP + Sulfate <=> Diphosphate + Adenylyl sulfate (R00529, EC 2.7.7.4). Catalysed by sulfate adenylyltransferase: sat (GFC30_831).
Step 2: Adenylyl sulfate => 3'-Phosphoadenylyl sulfate. ATP + Adenylyl sulfate <=> ADP + 3'-Phosphoadenylyl sulfate (R00509, EC 2.7.1.25). Catalysed by adenylylsulfate kinase: cysC (GFC30_830).
Step 3: 3'-Phosphoadenylyl sulfate => Sulfite. Thioredoxin + 3'-Phosphoadenylyl sulfate <=> Thioredoxin disulfide + Sulfite + Adenosine 3',5'-bisphosphate (R02021, EC 1.8.4.8). Catalysed by phosphoadenosine phosphosulfate reductase: GFC30_833.
Step 4: Sulfite => Hydrogen sulfide. Hydrogen sulfide + 3 NADP+ + 3 H2O <=> Sulfite + 3 NADPH + 3 H+ (R00858, EC 1.8.1.2). Catalysed by sulfite reductase (NADPH) flavoprotein alpha-component: GFC30_2232; sulfite reductase (NADPH) hemoprotein beta-component: cysI (GFC30_2231).

[Further reactions]
- Hydrogen sulfide => L-Cysteine. O-Acetyl-L-serine + Hydrogen sulfide <=> L-Cysteine + Acetate (R00897, EC 2.5.1.47). Catalysed by cysteine synthase: cysK (GFC30_119), cysK (GFC30_1822).

Name of this pathway: Sulfur cycle - Anoxybacteroides amylolyticum
KEGG pathway aamy01320
Class: Pathway map

[Modules complete in this genome]
- Cysteine biosynthesis, serine => cysteine (M00021)
- Assimilatory sulfate reduction, sulfate => H2S (M00176)
